One subsystem of Leaf187 (apachecolab/GEM-Generation-Pipeline), a genome-scale metabolic model of an organism or community that the file does not name: 8 reactions and 10 genes.

1. Adenosylmethionine decarboxylase, EC 4.1.1.50
   S-Adenosyl-L-methionine + H+ => S-Adenosylmethioninamine + CO_2  (cytosol)
   Genes: WP_023469024.1

2. 5-methylthioribose-1-phosphate isomerase, EC 5.3.1.23
   5-Methylthio-5-deoxy-D-ribose 1-phosphate <=> 5-Methylthio-5-deoxy-D-ribulose 1-phosphate  (cytosol)
   Genes: WP_023467041.1

3. 5-Methylthio-5-deoxy-D-ribulose 1-phosphate dehydratase, EC 4.2.1.109
   5-Methylthio-5-deoxy-D-ribulose 1-phosphate => 2,3-diketo-5-methylthio-1-phosphopentane + H_2O  (cytosol)
   Genes: WP_023467033.1

4. N acetylputrescine oxygen oxireductase  deaminating, EC 1.4.3.4
   N Acetylputrescine + H_2O + O_2 => Hydrogen peroxide + N4 Acetylaminobutanal + Ammonium  (cytosol)

5. N4 AcetylaminobutanalNAD oxidoreductase, EC 1.2.1.3
   H_2O + N4 Acetylaminobutanal + NAD+ => 4 Acetamidobutanoate + 2 H+ + NADH  (cytosol)
   Genes: WP_035398803.1 or WP_055968451.1 or WP_055970164.1 or WP_235515876.1

6. Nitric Oxide Synthase (intermediate forming)
   L-Arginine + NADPH + O_2 => H_2O + NADP+ + N-(omega)-Hydroxyarginine  (cytosol)
   Genes: WP_082487326.1

7. Pyrroline-5-carboxylate reductase, EC 1.5.1.2
   1-Pyrroline-5-carboxylate + 2 H+ + NADPH => NADP+ + L-Proline  (cytosol)
   Genes: WP_023469716.1

8. Putrescine acetyltransferase, EC 2.3.1.57
   Acetyl-CoA + Putrescine => N Acetylputrescine + CoA + H+  (cytosol)
   Genes: WP_082487279.1

Subsystem: Arginine and proline metabolism